Selenoamino acid metabolism in Bacillus cereus BAG1X1 1
Subsystem of AGORA2 Bacillus cereus BAG1X1 1, a genome-scale metabolic model of Bacillus cereus BAG1X1 1, version 2.01. It holds 5 reactions and 21 genes.

- H2O + selenomethionine <-> 2-Oxobutanoate + Methaneselenol + Ammonium in the cytosol. Cystathionine Gamma-Lyase (EC 4.4.1.1), encoded by 1053170.3.1177.peg.
- H2O + Se-Adenosylselenohomocysteine -> Adenosine + Selenohomocysteine in the cytosol. Se-Adenosylselenohomocysteine Hydrolase (EC 3.3.1.1), encoded by ICC_RS12810 or WP_016082214.1 or ICC_RS19525 or ICC_RS02345 or ICC_RS29375 or ICC_RS06355 or ICC_RS12805 or WP_016081173.1 or WP_016082358.1 or WP_016083727.1 or WP_016081716.1 or WP_000816771.1 or WP_016080279.1.
- Selenohomocysteine + L-serine -> H2O + Selenocystathionine in the cytosol. Selanocystathionine Beta-Synthase (EC 4.2.1.22), encoded by ICC_RS05800.
- ATP + H2O + Selenide -> AMP + phosphate + Selenophosphate in the cytosol. Selenophosphate Synthase (EC 2.7.9.3), encoded by WP_016082227.1.
- Selenophosphate + L-Seryl-tRNA(Sec) -> H+ + phosphate + L-Selenocysteinyl-tRNA(Sec) in the cytosol. selenocysteine synthase (EC 2.9.1.1), encoded by ICC_RS02270 or WP_000976874.1 or WP_043315358.1 or WP_016081341.1 or ICC_RS09520.

Genes: 1053170.3.1177.peg, ICC_RS12810, WP_016082214.1, ICC_RS19525, ICC_RS02345, ICC_RS29375, ICC_RS06355, ICC_RS12805, WP_016081173.1, WP_016082358.1, WP_016083727.1, WP_016081716.1, WP_000816771.1, WP_016080279.1, ICC_RS02270, WP_000976874.1, WP_043315358.1, WP_016081341.1, ICC_RS09520, ICC_RS05800, WP_016082227.1